# Sulfur metabolism - Brevundimonas sp. M20
KEGG pathway breu00920
Organism: Brevundimonas sp. M20 (Prokaryotes > Bacteria > Alphaproteobacteria > Brevundimonas)
Projected from a reference pathway through KEGG orthologs, so not all of it need apply to this organism.
Only part of this genome's gene assignments is listed here.
Class: Metabolism > Energy metabolism

Reactions
* Sulfate <=> Adenylyl sulfate. ATP + Sulfate <=> Diphosphate + Adenylyl sulfate (R00529, EC 2.7.7.4). Catalysed by bifunctional enzyme CysN/CysC: cysC (FKQ52_05210); sulfate adenylyltransferase subunit 2: cysD (FKQ52_05215).
* Adenylyl sulfate => 3'-Phosphoadenylyl sulfate. ATP + Adenylyl sulfate <=> ADP + 3'-Phosphoadenylyl sulfate (R00509, EC 2.7.1.25). Catalysed by bifunctional enzyme CysN/CysC: cysC.
* O-Acetyl-L-serine + Hydrogen sulfide => L-Cysteine. O-Acetyl-L-serine + Hydrogen sulfide <=> L-Cysteine + Acetate (R00897, EC 2.5.1.47). Catalysed by cysteine synthase: cysK (FKQ52_03920).
* 3'-Phosphoadenylyl sulfate => Adenylyl sulfate. 3'-Phosphoadenylyl sulfate + H2O <=> Adenylyl sulfate + Orthophosphate (R00508, EC 3.1.3.7). Catalysed by 3'(2'), 5'-bisphosphate nucleotidase: cysQ (FKQ52_03315).
* O-Succinyl-L-homoserine + Hydrogen sulfide => Succinate + L-Homocysteine. O-Succinyl-L-homoserine + Hydrogen sulfide <=> L-Homocysteine + Succinate (R01288, EC 2.5.1.48). Catalysed by cystathionine gamma-synthase: metB (FKQ52_03145).
* Thiosulfate => Sulfite. Thiosulfate + Cyanide ion <=> Sulfite + Thiocyanate (R01931, EC 2.8.1.1). Catalysed by thiosulfate/3-mercaptopyruvate sulfurtransferase: sseA (FKQ52_09105).
* L-Homoserine => O-Succinyl-L-homoserine. Succinyl-CoA + L-Homoserine <=> CoA + O-Succinyl-L-homoserine (R01777, EC 2.3.1.46). Catalysed by homoserine O-acetyltransferase/O-succinyltransferase: FKQ52_03150.

Modules complete in this genome
* Cysteine biosynthesis, serine => cysteine (M00021)
